adenosylcobinamide-GDP biosynthesis from cobyrinate a,c-diamide in an organism or community that the file does not name
Subsystem of GCA_002925905.1 (dienerlab/2026_strain_course), a genome-scale metabolic model of an organism or community that the file does not name. It holds 9 reactions and 6 genes.

- ATP + Cobinamide <=> Triphosphate + Adenosyl cobinamide in the cytosol. ATP:cobinamide Cobeta-adenosyltransferase (EC 2.5.1.17), encoded by PRDB01000008_1_21 or PRDB01000015_1_150 or PRDB01000021_1_50.
- ATP + Cob(I)yrinate diamide <=> Triphosphate + Adenosyl cobyrinate diamide in the cytosol. ATP:cob(I)yrinic acid-a,c-diamide Cobeta-adenosyltransferase (EC 2.5.1.17), encoded by PRDB01000008_1_21 or PRDB01000015_1_150 or PRDB01000021_1_50.
- ATP + Cbl <=> Triphosphate + Calomide in the cytosol. ATP:cob(I)alamin Co-beta-adenosyltransferase (EC 2.5.1.17), encoded by PRDB01000008_1_21 or PRDB01000015_1_150 or PRDB01000021_1_50.
- 4 H2O + 4 ATP + 4 L-Glutamine + Adenosyl cobyrinate diamide => 4 Phosphate + 4 H+ + 4 ADP + 4 L-Glutamate + Adenosylcobyric acid in the cytosol. adenosylcobyric acid synthase (glutamine-hydrolysing) (EC 6.3.5.10), encoded by PRDB01000015_1_181.
- ATP + Adenosylcobyric acid + (R)-1-Aminopropan-2-yl phosphate => Phosphate + H+ + ADP + Adenosyl cobinamide phosphate in the cytosol. adenosylcobyric acid:(R)-1-aminopropan-2-yl phosphate ligase (EC 6.3.1.10), encoded by PRDB01000015_1_166. KEGG R06529; MetaNetX MNXR95439.
- GTP + Adenosyl cobinamide phosphate <=> PPi + Adenosylcobinamide-GDP in the cytosol. Adenosyl cobinamide phosphate guanyltransferase (EC 2.7.7.62), encoded by PRDB01000015_1_182. KEGG R05222; MetaNetX MNXR95216.
- ATP + 1-Aminopropan-2-ol + Adenosylcobyric acid => Phosphate + H+ + ADP + Adenosyl cobinamide in the cytosol. adenosylcobyric acid:(R)-1-aminopropan-2-ol ligase (ADP-forming) (EC 6.3.1.10), encoded by PRDB01000015_1_166. KEGG R07302; MetaNetX MNXR95438.
- H2O + ATP + Cbl => PPi + Phosphate + H+ + Calomide in the cytosol. cob(I)alamin adenosyltransferase (EC 2.5.1.17), encoded by PRDB01000008_1_21 or PRDB01000015_1_150 or PRDB01000021_1_50.
- FMNH2 + 2 Cob(II)yrinate diamide <=> 3 H+ + FMN + 2 Cob(I)yrinate diamide in the cytosol. cob(II)yrinic acid-a,c-diamide:FMN oxidoreductase (EC 2.5.1.17), encoded by PRDB01000008_1_21 or PRDB01000015_1_150 or PRDB01000021_1_50.

Genes: PRDB01000008_1_21, PRDB01000015_1_150, PRDB01000021_1_50, PRDB01000015_1_182, PRDB01000015_1_181, PRDB01000015_1_166